Pyrimidine synthesis in Enterococcus faecalis T8
Subsystem of AGORA2 Enterococcus faecalis T8, a genome-scale metabolic model of Enterococcus faecalis T8, version 2.01. It holds 22 reactions and 18 genes.

1. Carbamoyl-Phosphate Synthase (Glutamine-Hydrolysing) (CBPS), EC 6.3.5.5
   2 ATP + L-glutamine + Water + Bicarbonate -> 2 ADP + Carbamoyl phosphate + L-glutamate + 2 proton + hydrogenphosphate  (cytosol)
   Genes: 565639.4.729_1.peg or 565639.4.730_4.peg
   Rhea 18636; KEGG R00575; MetaNetX MNXR96485

2. aspartate carbamoyltransferase (ASPCT), EC 2.1.3.2
   L-aspartate + Carbamoyl phosphate -> N-Carbamoyl-L-aspartate + proton + hydrogenphosphate  (cytosol)
   Genes: 565639.4.732_5.peg
   Rhea 20016; KEGG R01397; MetaNetX MNXR96080

3. Dihydroorotase (DHORTS), EC 3.5.2.3
   (S)-dihydroorotate + Water <-> N-Carbamoyl-L-aspartate + proton  (cytosol)
   Genes: 565639.4.731_6.peg
   Rhea 24299; KEGG R01993; MetaNetX MNXR97428

4. CTP Synthase (Glutamine) (CTPS2), EC 6.3.4.2
   ATP + L-glutamine + Water + UTP -> ADP + CTP + L-glutamate + 2 proton + hydrogenphosphate  (cytosol)
   Genes: 565639.4.852_19.peg
   Rhea 26429; KEGG R00573; MetaNetX MNXR96945

5. Fumarate dependent DHORD (DHORDfum), EC 1.3.98.1
   (S)-dihydroorotate + Fumarate -> Orotate + Succinate  (cytosol)
   Genes: 565639.4.1300_8.peg or 565639.4.16_9.peg

6. Orotidine-5-phosphate pyrophosphate phosphoribosyltransferase (OROTPT), EC 2.4.2.10
   Orotate + 5-Phospho-alpha-D-ribose 1-diphosphate -> Orotidine 5-phosphate + Diphosphate  (cytosol)
   Genes: 565639.4.725_13.peg
   MetaNetX MNXR69599

7. Orotidine-5-Phosphate Decarboxylase (OMPDC), EC 4.1.1.23
   proton + Orotidine 5-phosphate -> Carbon dioxide + UMP  (cytosol)
   Genes: 565639.4.726_14.peg
   Rhea 11599; KEGG R00965; MetaNetX MNXR102190

8. Uridine Kinase (ATP:Uridine) (URIK1), EC 2.7.1.213, 2.7.1.48
   ATP + Uridine -> ADP + proton + UMP  (cytosol)
   Genes: EFYG_RS14575 or WP_002355702.1
   KEGG R00964; MetaNetX MNXR105162

9. cytidine kinase (dCTP:Cytidine) (URIK10), EC 2.7.1.48
   Cytidine + dCTP -> CMP + dCDP + proton  (cytosol)
   Genes: EFYG_RS14575
   MetaNetX MNXR73903

10. cytidine kinase (dUTP:Cytidine) (URIK11), EC 2.7.1.48
   Cytidine + dUTP -> CMP + dUDP + proton  (cytosol)
   Genes: EFYG_RS14575
   MetaNetX MNXR73904

11. cytidine kinase (dATP:Cytidine) (URIK12), EC 2.7.1.48
   Cytidine + dATP -> CMP + dADP + proton  (cytosol)
   Genes: EFYG_RS14575
   MetaNetX MNXR59265

12. cytidine kinase (dGTP:Cytidine) (URIK13), EC 2.7.1.48
   Cytidine + dGTP -> CMP + dGDP + proton  (cytosol)
   Genes: EFYG_RS14575
   MetaNetX MNXR73843

13. cytidine kinase (dTTP:Cytidine) (URIK14), EC 2.7.1.48
   Cytidine + dTTP -> CMP + dTDP + proton  (cytosol)
   Genes: EFYG_RS14575
   MetaNetX MNXR73844

14. uridine kinase (GTP:Uridine) (URIK2), EC 2.7.1.48
   GTP + Uridine -> GDP + proton + UMP  (cytosol)
   Genes: EFYG_RS14575 or WP_002355702.1
   KEGG R00968; MetaNetX MNXR105163

15. uridine kinase (ITP:Uridine) (URIK3), EC 2.7.1.48
   ITP(3-) + Uridine -> proton + IDP(3-) + UMP  (cytosol)
   Genes: EFYG_RS14575 or WP_002355702.1
   KEGG R00970; MetaNetX MNXR105164

16. uridine kinase (UTP:Uridine) (URIK4), EC 2.7.1.48
   Uridine + UTP -> proton + UDP + UMP  (cytosol)
   Genes: EFYG_RS14575
   MetaNetX MNXR73712

17. uridine kinase (dCTP:Uridine) (URIK5), EC 2.7.1.48
   dCTP + Uridine -> dCDP + proton + UMP  (cytosol)
   Genes: EFYG_RS14575
   MetaNetX MNXR73895

18. uridine kinase (dUTP:Uridine) (URIK6), EC 2.7.1.48
   dUTP + Uridine -> dUDP + proton + UMP  (cytosol)
   Genes: EFYG_RS14575
   MetaNetX MNXR73896

19. uridine kinase (dATP:Uridine) (URIK7), EC 2.7.1.48
   dATP + Uridine -> dADP + proton + UMP  (cytosol)
   Genes: EFYG_RS14575
   MetaNetX MNXR59266

20. uridine kinase (dGTP:Uridine) (URIK8), EC 2.7.1.48
   dGTP + Uridine -> dGDP + proton + UMP  (cytosol)
   Genes: EFYG_RS14575
   MetaNetX MNXR73814

21. uridine kinase (dTTP:Uridine) (URIK9), EC 2.7.1.48
   dTTP + Uridine -> dTDP + proton + UMP  (cytosol)
   Genes: EFYG_RS14575
   MetaNetX MNXR73845

22. yUMP synthetase (YUMPS), EC 4.2.1.70
   alpha-D-Ribose 5-phosphate + uracil <-> Water + Pseudouridine 5-phosphate  (cytosol)
   Genes: (EFYG_RS07680 and (EFYG_RS16340 or EFYG_RS18810)) or (unknown gene and (WP_002357624.1 or EFYG_RS08525) and EFYG_RS09385 and unknown gene and EFYG_RS15280 and unknown gene)
   MetaNetX MNXR70083

Genes: 565639.4.732_5.peg, 565639.4.729_1.peg, 565639.4.730_4.peg, 565639.4.852_19.peg, 565639.4.1300_8.peg, 565639.4.16_9.peg, 565639.4.731_6.peg, 565639.4.726_14.peg, 565639.4.725_13.peg, EFYG_RS14575, WP_002355702.1, EFYG_RS07680, EFYG_RS16340, EFYG_RS18810, WP_002357624.1, EFYG_RS08525, EFYG_RS09385, EFYG_RS15280